Gut microbiome atlas model msp_0946: Glycine, serine and threonine metabolism
Organism: Collinsella intestinalis (metagenomic species pangenome msp_0946)
14 reactions.
The model file names no subsystems; reactions are grouped by the subsystem or pathway that their identifiers have in BiGG, VMH, KEGG or MetaCyc, so a group may be only a fragment of its pathway.

reaction | equation | compartment | EC | gene rule | PMID
rxn00337: ATP:L-aspartate 4-phosphotransferase | ATP + L-Aspartate + H+ <-> ADP + 4-Phospho-L-aspartate | cytosol | 2.7.2.4 | - | -
rxn01643: L-Aspartate-4-semialdehyde:NADP+ oxidoreductase (phosphorylating) | NADP + Phosphate + L-Aspartate4-semialdehyde <-> NADPH + 4-Phospho-L-aspartate | cytosol | 1.2.1.11 | - | -
rxn00433: Sarcosine:oxygen oxidoreductase (demethylating) | H2O + O2 + Sarcosine -> H2O2 + Glycine + Formaldehyde | cytosol | 1.5.3.1 | - | -
rxn00541: L-Threonine acetaldehyde-lyase | Glycine + Acetaldehyde -> L-Threonine | cytosol | 4.1.2.5 | - | -
rxn00692: 5,10-Methylenetetrahydrofolate:glycine hydroxymethyltransferase | H2O + Glycine + 5-10-Methylenetetrahydrofolate <-> L-Serine + Tetrahydrofolate | cytosol | 2.1.2.1 | - | -
rxn00165: L-serine ammonia-lyase | L-Serine -> NH3 + Pyruvate | cytosol | 4.2.1.13, 4.3.1.15, 4.3.1.17, 4.3.1.19 | - | -
rxn00742: L-Cystathionine Lysteine-lyase (deaminating) | H2O + Cystathionine <-> NH3 + L-Cysteine + 2-Oxobutyrate | cytosol | 4.4.1.1 | - | -
rxn01300: ATP:L-homoserine O-phosphotransferase | ATP + L-Homoserine -> ADP + O-Phospho-L-homoserine | cytosol | 2.7.1.39 | - | -
rxn01069: O-Phospho-L-homoserine phospho-lyase (adding water) | H2O + O-Phospho-L-homoserine -> Phosphate + H+ + L-Threonine | cytosol | 4.2.3.1, 4.2.99.2 | - | -
rxn04142: L-Allothreonine acetaldehyde-lyase | L-Allothreonine -> Glycine + Acetaldehyde | cytosol | 4.1.2.5 | - | -
rxn01101: 3-Phospho-D-glycerate:NAD+ 2-oxidoreductase | NADH + H+ + 3-Phosphonooxypyruvate -> NAD + 3-Phosphoglycerate | cytosol | 1.1.1.95 | - | -
rxn02914: 3-Phosphoserine:2-oxoglutarate aminotransferase | 2-Oxoglutarate + phosphoserine <-> L-Glutamate + 3-Phosphonooxypyruvate | cytosol | 2.6.1.52 | - | -
rxn04786: L-2,4-diaminobutyrate:2-oxoglutarate 4-aminotransferase | L-Glutamate + L-Aspartate4-semialdehyde <-> 2-Oxoglutarate + L-2,4-Diaminobutyrate | cytosol | 2.6.1.76 | - | -
rxn07465: L-2,4-diaminobutanoate carboxy-lyase | H+ + L-2,4-Diaminobutyrate -> CO2 + 1,3-Propanediamine | cytosol | 4.1.1.86 | - | -